One subsystem of SRR9205668.asm1 (Gibbons-Lab/2021_microbiome_course_data), a genome-scale metabolic model of an organism or community that the file does not name: 16 reactions and 7 genes.
The model file names no subsystems; reactions are grouped by the subsystem or pathway that their identifiers have in BiGG, VMH, KEGG or MetaCyc, so a group may be only a fragment of its pathway.

- Ampicillin [cytosol] + H+ [periplasm] → Ampicillin [extracellular space] + H+ [cytosol]. Ampicilin  transport out via proton antiport TtgABC system  cytoplasmexternal, encoded by k141_35_120 or (k141_28_45 and k141_40_71 and k141_57_119).
- Ampicillin [periplasm] + H+ [periplasm] → Ampicillin [extracellular space] + H+ [cytosol]. Ampicilin  transport out via proton antiport TtgABC system  periplasmexternal, encoded by k141_35_120 or (k141_28_45 and k141_40_71 and k141_57_119).
- Chloramphenicol [cytosol] + H+ [periplasm] → Chloramphenicol [extracellular space] + H+ [cytosol]. Chloramphenicol extrusion, encoded by k141_35_120 or (k141_28_45 and k141_40_71 and k141_57_119).
- ATP [cytosol] + Chloramphenicol [cytosol] + H2O [cytosol] → ADP [cytosol] + Chloramphenicol [extracellular space] + H+ [cytosol] + Phosphate [cytosol]. Chloramphenicol extrusion via ABC system, encoded by k141_23_162.
- Formaldehyde [cytosol] + H+ [periplasm] → Formaldehyde [extracellular space] + H+ [cytosol]. Formaldehyde extrusion pump, encoded by k141_28_47 and k141_40_71.
- Formaldehyde [cytosol] + H+ [periplasm] → Formaldehyde [periplasm] + H+ [cytosol]. Formaldehyde extrusion  pp, encoded by k141_35_76.
- H+ [periplasm] + Indole [cytosol] → H+ [cytosol] + Indole [extracellular space]. Indole transport out via proton antiport  cytosolexternal, encoded by k141_35_120 or (k141_28_45 and k141_40_71 and k141_57_119).
- H+ [periplasm] + Indole [periplasm] → H+ [cytosol] + Indole [extracellular space]. Indole transport out via proton antiport  periplasmexternal, encoded by k141_35_120 or (k141_28_45 and k141_40_71 and k141_57_119).
- H+ [periplasm] + M-Xylene [cytosol] → H+ [cytosol] + M-Xylene [extracellular space]. M xylene  transport out via proton antiport  cytosolexternal, encoded by k141_35_120 or (k141_28_45 and k141_40_71 and k141_57_119).
- H+ [periplasm] + M-Xylene [periplasm] → H+ [cytosol] + M-Xylene [extracellular space]. M xylene transport out via proton antiport  periplasmexternal, encoded by k141_35_120 or (k141_28_45 and k141_40_71 and k141_57_119).
- ATP [cytosol] + H2O [cytosol] + Phenylethyl alcohol [cytosol] → ADP [cytosol] + H+ [cytosol] + Phenylethyl alcohol [extracellular space] + Phosphate [cytosol]. Phenylethanol extrusiont via ABC system, encoded by k141_23_162.
- H+ [periplasm] + P-methyltoluene [cytosol] → H+ [cytosol] + P-methyltoluene [extracellular space]. P xylene  transport out via proton antiport  cytosolexternal, encoded by k141_35_120 or (k141_28_45 and k141_40_71 and k141_57_119).
- H+ [periplasm] + P-methyltoluene [periplasm] → H+ [cytosol] + P-methyltoluene [extracellular space]. P xylene transport out via proton antiport  periplasmexternal, encoded by k141_35_120 or (k141_28_45 and k141_40_71 and k141_57_119).
- H+ [periplasm] + Toluene [cytosol] → H+ [cytosol] + Toluene [extracellular space]. Toluene  transport out via proton antiport  cytosolexternal, encoded by k141_35_120 or (k141_28_45 and k141_40_71 and k141_57_119).
- H+ [periplasm] + Toluene [periplasm] → H+ [cytosol] + Toluene [extracellular space]. Toluene transport out via proton antiport  periplasmexternal, encoded by k141_35_120 or (k141_28_45 and k141_40_71 and k141_57_119).
- H+ [periplasm] + Tetracycline [cytosol] → H+ [cytosol] + Tetracycline [extracellular space]. Tetracycline transport via TtgABC  system, encoded by k141_35_120 or (k141_28_45 and k141_40_71 and k141_57_119).

Genes: k141_35_120, k141_28_45, k141_40_71, k141_57_119, k141_23_162, k141_28_47, k141_35_76

Subsystem: Transport, solvent extrusion